One subsystem of Path2Models BMID000000140224, a genome-scale metabolic model of Polynucleobacter necessarius subsp. asymbioticus (strain DSM 18221 / CIP 109841 / QLW-P1DMWA-1): 15 reactions and 10 genes.
The model assigns no subsystems; reactions are grouped by the KEGG pathway of their KEGG reaction, so a group may be only a fragment of its pathway. Arrows are two-way because the pipeline did not curate directions.

1. D-fructose-1,6-bisphosphate D-glyceraldehyde-3-phosphate-lyase (glycerone-phosphate-forming), EC 4.1.2.13
   D-fructofuranose 1,6-bisphosphate(4-) <-> D-glyceraldehyde 3-phosphate + glycerone phosphate  (intracellular)
   Genes: fba [Pnuc_1815]

2. Sedoheptulose-7-phosphate:D-glyceraldehyde-3-phosphate glycolaldehyde transferase, EC 2.2.1.1
   sedoheptulose 7-phosphate(2-) + D-glyceraldehyde 3-phosphate <-> D-xylulose 5-phosphate(2-) + D-ribose 5-phosphate  (intracellular)
   Genes: tkt [Pnuc_0227]

3. ATP:D-ribose-5-phosphate diphosphotransferase, EC 2.7.6.1
   H(+) + AMP + 5-phosphoribosyl diphosphate <-> ATP + D-ribose 5-phosphate  (intracellular)
   Genes: PNUC_RS09955 [Pnuc_1920]

4. D-ribose-5-phosphate aldose-ketose-isomerase, EC 5.3.1.20, 5.3.1.6
   D-ribulose 5-phosphate(2-) <-> D-ribose 5-phosphate  (intracellular)
   Genes: rpiA [Pnuc_1264]

5. D-Ribose 1,5-phosphomutase, EC 5.4.2.2, 5.4.2.7
   alpha-D-ribose 1-phosphate(2-) <-> D-ribose 5-phosphate  (intracellular)
   Genes: PNUC_RS05710 [Pnuc_1092]

6. D-Ribulose-5-phosphate 3-epimerase, EC 5.1.3.1
   D-xylulose 5-phosphate(2-) <-> D-ribulose 5-phosphate(2-)  (intracellular)
   Genes: rpe [Pnuc_0149]

7. D-Fructose 6-phosphate:D-glyceraldehyde-3-phosphate glycolaldehyde transferase, EC 2.2.1.1
   D-xylulose 5-phosphate(2-) + D-erythrose 4-phosphate(2-) <-> D-glyceraldehyde 3-phosphate + beta-D-fructofuranose 6-phosphate(2-)  (intracellular)
   Genes: tkt [Pnuc_0227]

8. sedoheptulose-7-phosphate:D-glyceraldehyde-3-phosphate glyceronetransferase, EC 2.2.1.2
   D-erythrose 4-phosphate(2-) + beta-D-fructofuranose 6-phosphate(2-) <-> sedoheptulose 7-phosphate(2-) + D-glyceraldehyde 3-phosphate  (intracellular)
   Genes: tal [Pnuc_1265]

9. D-Fructose-1,6-bisphosphate 1-phosphohydrolase, EC 3.1.3.11
   H2O + D-fructofuranose 1,6-bisphosphate(4-) <-> beta-D-fructofuranose 6-phosphate(2-) + phosphate  (intracellular)
   Genes: PNUC_RS03485 [Pnuc_0669]

10. alpha-D-Glucose 6-phosphate ketol-isomerase, EC 5.3.1.9
   beta-D-fructofuranose 6-phosphate(2-) <-> alpha-D-glucose 6-phosphate(2-)  (intracellular)
   Genes: pgi [Pnuc_1091]

11. alpha-D-Glucose 6-phosphate ketol-isomerase, EC 5.1.3.15, 5.3.1.9
   alpha-D-glucose 6-phosphate(2-) <-> beta-D-glucose 6-phosphate(2-)  (intracellular)
   Genes: pgi [Pnuc_1091]

12. ATP:D-fructose-6-phosphate 1-phosphotransferase, EC 2.7.1.11
   H(+) + D-fructofuranose 1,6-bisphosphate(4-) + ADP <-> ATP + beta-D-fructofuranose 6-phosphate(2-)  (intracellular)
   Genes: PNUC_RS03485 [Pnuc_0669]

13. ADP:D-fructose-6-phosphate 1-phosphotransferase, EC 2.7.1.146
   H(+) + AMP + D-fructofuranose 1,6-bisphosphate(4-) <-> ADP + beta-D-fructofuranose 6-phosphate(2-)  (intracellular)
   Genes: PNUC_RS03485 [Pnuc_0669]

14. D-gluconate:NADP+ 2-oxidoreductase, EC 1.1.1.215
   H(+) + 2-dehydro-D-gluconate + NADPH <-> D-gluconate + NADP(+)  (intracellular)
   Genes: PNUC_RS02015 [Pnuc_0384]

15. D-Gluconate:(acceptor) 2-oxidoreductase, EC 1.1.99.3
   H(+) + D-gluconate + FAD <-> H(+) + FADH2 + 2-dehydro-D-gluconate  (intracellular)
   Genes: PNUC_RS02015 [Pnuc_0384]

Genes: fba, PNUC_RS03485, pgi, PNUC_RS09955, tkt, rpiA, rpe, tal, PNUC_RS05710, PNUC_RS02015

Subsystem: Pentose phosphate pathway